protein (wtscott31/megasphaera-mjr8396c-gem): mycolyl-arabinogalactan-peptidoglycan complex biosynthesis
Organism: Bifidobacterium adolescentis
4 reactions and 2 genes.

1. UDPglucose 4-epimerase (rxn00214_c0), EC 5.1.3.2
   UDP-glucose <=> UDP-galactose  (cytosol)
   Genes: WP_033499272.1
   MetaNetX MNXR105057

2. UDP-D-galactopyranose furanomutase (rxn00358_c0), EC 5.4.99.9
   UDP-galactose <=> UDP-D-galacto-1,4-furanose  (cytosol)
   Genes: WP_038443928.1
   KEGG R00505; MetaNetX MNXR105058

3. UDP-N-acetyl-D-glucosamine 4-epimerase (rxn00295_c0), EC 5.1.3.2
   UDP-N-acetylglucosamine <=> UDP-N-acetyl-D-galactosamine  (cytosol)
   KEGG R00418; MetaNetX MNXR105027

4. dTDPglucose 4-epimerase (rxn02138_c0), EC 5.1.3.2
   dTDPglucose <=> dTDP-galactose  (cytosol)
   Genes: WP_033499272.1
   KEGG R02984; MetaNetX MNXR107867

Genes: WP_033499272.1, WP_038443928.1